# Biosynthesis of secondary metabolites - Acidilobus sp. 7A
KEGG pathway acia01110
Organism: Acidilobus sp. 7A (Prokaryotes > Archaea > Thermoproteota > Acidilobus)
The steps and any description are KEGG's general ones. This genome's genes are matched to them by orthology.
Class: Pathway map

C5 isoprenoid biosynthesis, mevalonate pathway, archaea (module M00849, complete in this genome):
Step 1: Acetyl-CoA <=> Acetoacetyl-CoA. 2 Acetyl-CoA <=> CoA + Acetoacetyl-CoA (R00238, EC 2.3.1.9). Catalysed by acetyl-CoA C-acetyltransferase: SE86_00890, SE86_02405, SE86_06305, SE86_07480, SE86_07485.
Step 2: Acetoacetyl-CoA + Acetyl-CoA <=> (S)-3-Hydroxy-3-methylglutaryl-CoA. (S)-3-Hydroxy-3-methylglutaryl-CoA + CoA <=> Acetyl-CoA + H2O + Acetoacetyl-CoA (R01978, EC 2.3.3.10). Catalysed by hydroxymethylglutaryl-CoA synthase: SE86_06300.
Step 3: (S)-3-Hydroxy-3-methylglutaryl-CoA <=> (R)-Mevalonate. (R)-Mevalonate + CoA + 2 NADP+ <=> (S)-3-Hydroxy-3-methylglutaryl-CoA + 2 NADPH + 2 H+ (R02082, EC 1.1.1.34). Catalysed by hydroxymethylglutaryl-CoA reductase (NADPH): SE86_06315.
Step 4: (R)-Mevalonate <=> (R)-5-Phosphomevalonate. ATP + (R)-Mevalonate <=> ADP + (R)-5-Phosphomevalonate (R02245, EC 2.7.1.36). Catalysed by mevalonate kinase: SE86_03930.
Step 5: (R)-5-Phosphomevalonate <=> trans-Anhydromevalonate 5-phosphate. (R)-5-Phosphomevalonate <=> trans-Anhydromevalonate 5-phosphate + H2O (R12894, EC 4.2.1.182). Catalysed by phosphomecalonate degydratase small subunit: SE86_01575; phosphomecalonate degydratase large subunit: SE86_01580.
Step 6: trans-Anhydromevalonate 5-phosphate <=> Isopentenyl phosphate. trans-Anhydromevalonate 5-phosphate <=> Isopentenyl phosphate + CO2 (R12895, EC 4.1.1.126). Catalysed by flavin prenyltransferase: SE86_00930; anhydromevalonate phosphate decarboxylase: SE86_04525.
Step 7: From the product of step 3: (R)-Mevalonate <=> (R)-Mevalonate 3-phosphate. Reaction R10779. No gene is listed for this step.
Step 8: (R)-Mevalonate 3-phosphate <=> (R)-Mevalonate 3,5-bisphosphate. Reaction R10780. No gene is listed for this step.
Step 9: (R)-Mevalonate 3,5-bisphosphate <=> Isopentenyl phosphate. Reaction R10781. No gene is listed for this step.
Step 10: Isopentenyl phosphate <=> Isopentenyl diphosphate. ATP + Isopentenyl phosphate <=> ADP + Isopentenyl diphosphate (R10093, EC 2.7.4.26). Catalysed by isopentenyl phosphate kinase: SE86_05200.
Step 11: Isopentenyl diphosphate <=> Dimethylallyl diphosphate (R01123, EC 5.3.3.2). Catalysed by isopentenyl-diphosphate Delta-isomerase: SE86_02460.

C10-C20 isoprenoid biosynthesis, bacteria (module M00364, complete in this genome):
Step 1: Dimethylallyl diphosphate + Isopentenyl diphosphate <=> Geranyl diphosphate. Dimethylallyl diphosphate + Isopentenyl diphosphate <=> Diphosphate + Geranyl diphosphate (R01658, EC 2.5.1.1). Catalysed by geranylgeranyl diphosphate synthase, type I: SE86_02465.
Step 2: Geranyl diphosphate + Isopentenyl diphosphate <=> trans,trans-Farnesyl diphosphate. Geranyl diphosphate + Isopentenyl diphosphate <=> Diphosphate + trans,trans-Farnesyl diphosphate (R02003, EC 2.5.1.10). Catalysed by geranylgeranyl diphosphate synthase, type I: SE86_02465.
Step 3: trans,trans-Farnesyl diphosphate + Isopentenyl diphosphate <=> Geranylgeranyl diphosphate. trans,trans-Farnesyl diphosphate + Isopentenyl diphosphate <=> Diphosphate + Geranylgeranyl diphosphate (R02061, EC 2.5.1.29). Catalysed by geranylgeranyl diphosphate synthase, type I: SE86_02465.

Heme biosynthesis, plants and bacteria, glutamate => heme (module M00121, partly present):
Step 1: L-Glutamate <=> L-Glutamyl-tRNA(Glu). tRNA(Glu) + L-Glutamate + ATP <=> L-Glutamyl-tRNA(Glu) + Diphosphate + AMP (R05578, EC 6.1.1.17). Catalysed by glutamyl-tRNA synthetase: SE86_02470.
Step 2: L-Glutamyl-tRNA(Glu) <=> (S)-4-Amino-5-oxopentanoate. L-Glutamyl-tRNA(Glu) + NADPH + H+ <=> (S)-4-Amino-5-oxopentanoate + tRNA(Glu) + NADP+ (R04109, EC 1.2.1.70). Catalysed by glutamyl-tRNA reductase: SE86_01270.
Step 3: (S)-4-Amino-5-oxopentanoate <=> 5-Aminolevulinate. 5-Aminolevulinate <=> (S)-4-Amino-5-oxopentanoate (R02272, EC 5.4.3.8). Catalysed by glutamate-1-semialdehyde 2,1-aminomutase: SE86_07195.
Step 4: 5-Aminolevulinate <=> Porphobilinogen. 2 5-Aminolevulinate <=> Porphobilinogen + 2 H2O (R00036, EC 4.2.1.24). Catalysed by porphobilinogen synthase: SE86_01275.
Step 5: Porphobilinogen <=> Hydroxymethylbilane. 4 Porphobilinogen + H2O <=> Hydroxymethylbilane + 4 Ammonia (R00084, EC 2.5.1.61). Catalysed by hydroxymethylbilane synthase: SE86_07190.
Step 6: Hydroxymethylbilane <=> Uroporphyrinogen III. Hydroxymethylbilane <=> Uroporphyrinogen III + H2O (R03165, EC 4.2.1.75). Catalysed by uroporphyrinogen-III synthase: SE86_07180.
Step 7: Uroporphyrinogen III <=> Coproporphyrinogen III. Reaction R03197. No gene is listed for this step.
Step 8: Coproporphyrinogen III <=> Protoporphyrinogen IX. Reaction R03220 or R06895. No gene is listed for this step.
Step 9: Protoporphyrinogen IX => Protoporphyrin. Reaction R03222 or R09489 or R12605. No gene is listed for this step.
Step 10: Protoporphyrin <=> Heme. Reaction R00310. No gene is listed for this step.

Glyoxylate cycle (module M00012, partly present):
Step 1: Acetyl-CoA + Oxaloacetate <=> Citrate. Citrate + CoA <=> Acetyl-CoA + H2O + Oxaloacetate (R00351, EC 2.3.3.5). Catalysed by 2-methylcitrate synthase: SE86_05420.
Step 2: Citrate <=> cis-Aconitate. Citrate <=> cis-Aconitate + H2O (R01325, EC 4.2.1.3). Catalysed by aconitate hydratase: SE86_00035.
Step 3: cis-Aconitate <=> Isocitrate. Isocitrate <=> cis-Aconitate + H2O (R01900, EC 4.2.1.3). Catalysed by aconitate hydratase: SE86_00035.
Step 4: Isocitrate <=> Glyoxylate. Reaction R00479. No gene is listed for this step.
Step 5: Acetyl-CoA + Glyoxylate => (S)-Malate. Reaction R00472 or R00473 then R10612. No gene is listed for this step.
Step 6: (S)-Malate <=> Oxaloacetate. (S)-Malate + NAD+ <=> Oxaloacetate + NADH + H+ (R00342, EC 1.1.1.37). Catalysed by malate dehydrogenase: SE86_02240.

Heme biosynthesis, archaea, siroheme => heme (module M00847, partly present):
Step 1: Siroheme <=> 12,18-Didecarboxysiroheme. Reaction R12000. No gene is listed for this step.
Step 2: 12,18-Didecarboxysiroheme <=> Fe-coproporphyrin III (R12001). Catalysed by Fe-coproporphyrin III synthase: SE86_01315.
Step 3: Fe-coproporphyrin III <=> Heme. Fe-coproporphyrin III + 2 S-Adenosyl-L-methionine <=> Heme + 2 CO2 + 2 5'-Deoxyadenosine + 2 L-Methionine (R12002, EC 1.3.98.6). Catalysed by AdoMet-dependent heme synthase: SE86_01305.

Further reactions:
* (1R,6R)-6-Hydroxy-2-succinylcyclohexa-2,4-diene-1-carboxylate <=> 2-Succinylbenzoate. 2-Succinylbenzoate + H2O <=> (1R,6R)-6-Hydroxy-2-succinylcyclohexa-2,4-diene-1-carboxylate (R04031, EC 4.2.1.113). Catalysed by o-succinylbenzoate synthase: SE86_04450.
* Pyruvate <=> (S)-2-Acetolactate. (S)-2-Acetolactate + CO2 <=> 2 Pyruvate (R00226, EC 2.2.1.6). Catalysed by acetolactate synthase I/II/III large subunit: SE86_04900.
* (S)-2-Acetolactate <=> 3-Hydroxy-3-methyl-2-oxobutanoic acid (R05071, EC 1.1.1.86). Catalysed by ketol-acid reductoisomerase: SE86_00185.
* 3-Hydroxy-3-methyl-2-oxobutanoic acid <=> (R)-2,3-Dihydroxy-3-methylbutanoate. (R)-2,3-Dihydroxy-3-methylbutanoate + NADP+ <=> 3-Hydroxy-3-methyl-2-oxobutanoic acid + NADPH + H+ (R04440, EC 1.1.1.86). Catalysed by ketol-acid reductoisomerase: SE86_00185.
* 2-Oxobutanoate <=> (S)-2-Aceto-2-hydroxybutanoate. Pyruvate + 2-Oxobutanoate <=> (S)-2-Aceto-2-hydroxybutanoate + CO2 (R08648, EC 2.2.1.6). Catalysed by acetolactate synthase I/II/III large subunit: SE86_04900.
* (S)-2-Aceto-2-hydroxybutanoate <=> (R)-3-Hydroxy-3-methyl-2-oxopentanoate (R05069, EC 1.1.1.86). Catalysed by ketol-acid reductoisomerase: SE86_00185.
* (R)-3-Hydroxy-3-methyl-2-oxopentanoate <=> (R)-2,3-Dihydroxy-3-methylpentanoate. (R)-2,3-Dihydroxy-3-methylpentanoate + NADP+ <=> (R)-3-Hydroxy-3-methyl-2-oxopentanoate + NADPH + H+ (R05068, EC 1.1.1.86). Catalysed by ketol-acid reductoisomerase: SE86_00185.
* 2-Phosphoglycolate <=> Glycolate. 2-Phosphoglycolate + H2O <=> Glycolate + Orthophosphate (R01334, EC 3.1.3.18). Catalysed by phosphoglycolate phosphatase: SE86_00830.
* Glycolate + Oxygen <=> Glyoxylate + Hydrogen peroxide (R00475, EC 1.1.3.15). Catalysed by glycolate dehydrogenase FAD-linked subunit: SE86_00065.
* Glyoxylate + L-Glutamate <=> 2-Oxoglutarate + Glycine. Glycine + 2-Oxoglutarate <=> Glyoxylate + L-Glutamate (R00372, EC 2.6.1.-). Catalysed by 2-aminoadipate transaminase: SE86_02650.
* Glycine <=> L-Serine. 5,10-Methylenetetrahydrofolate + Glycine + H2O <=> Tetrahydrofolate + L-Serine (R00945, EC 2.1.2.1). Catalysed by glycine hydroxymethyltransferase: SE86_07345.
* Hydroxypyruvate <=> D-Glycerate. D-Glycerate + NAD+ <=> Hydroxypyruvate + NADH + H+ (R01388, EC 1.1.1.26). Catalysed by glyoxylate reductase: SE86_01355.
* Glycine <=> Ammonia. Glycine + Tetrahydrofolate + NAD+ <=> 5,10-Methylenetetrahydrofolate + Ammonia + CO2 + NADH + H+ (R01221, EC 1.4.1.27). Catalysed by glycine cleavage system P protein (glycine dehydrogenase) subunit 1: SE86_02575; glycine cleavage system P protein (glycine dehydrogenase) subunit 2: SE86_02570; dihydrolipoyl dehydrogenase: SE86_06450; glycine cleavage system T protein (aminomethyltransferase): SE86_00710; glycine cleavage system H protein: SE86_03965.
* D-Ribulose 5-phosphate <=> L-3,4-Dihydroxybutan-2-one 4-phosphate. D-Ribulose 5-phosphate <=> L-3,4-Dihydroxybutan-2-one 4-phosphate + Formate (R07281, EC 4.1.99.12). Catalysed by 3,4-dihydroxy 2-butanone 4-phosphate synthase: SE86_01520.
* 5-Amino-6-(1-D-ribitylamino)uracil + L-3,4-Dihydroxybutan-2-one 4-phosphate <=> 6,7-Dimethyl-8-(D-ribityl)lumazine. 5-Amino-6-(1-D-ribitylamino)uracil + L-3,4-Dihydroxybutan-2-one 4-phosphate <=> 6,7-Dimethyl-8-(D-ribityl)lumazine + 2 H2O + Orthophosphate (R04457, EC 2.5.1.78). Catalysed by 6,7-dimethyl-8-ribityllumazine synthase: SE86_05730.
* 6,7-Dimethyl-8-(D-ribityl)lumazine <=> Riboflavin. 2 6,7-Dimethyl-8-(D-ribityl)lumazine <=> Riboflavin + 5-Amino-6-(1-D-ribitylamino)uracil (R00066, EC 2.5.1.9). Catalysed by riboflavin synthase: SE86_01515.
* FMN <=> FAD. ATP + FMN <=> Diphosphate + FAD (R00161, EC 2.7.7.2). Catalysed by FAD synthetase: SE86_05030.
* 1,4-Dihydroxy-2-naphthoate + all-trans-Polyprenyl diphosphate <=> Demethylmenaquinol. all-trans-Polyprenyl diphosphate + 1,4-Dihydroxy-2-naphthoate <=> Demethylmenaquinol + Diphosphate + CO2 (R10757, EC 2.5.1.74). Catalysed by 1,4-dihydroxy-2-naphthoate polyprenyltransferase: SE86_02020, SE86_03620, SE86_04680.
* 4-Hydroxy-3-polyprenylbenzoate <=> 2-Polyprenylphenol. 2-Polyprenylphenol + CO2 <=> 4-Hydroxy-3-polyprenylbenzoate (R04985, EC 4.1.1.98). Catalysed by 4-hydroxy-3-polyprenylbenzoate decarboxylase: SE86_03615; flavin prenyltransferase: SE86_00930.
* D-Fructose 6-phosphate <=> D-Mannose 6-phosphate. D-Mannose 6-phosphate <=> D-Fructose 6-phosphate (R00772, EC 5.3.1.8). Catalysed by glucose/mannose-6-phosphate isomerase: SE86_07210.
* D-Mannose 6-phosphate <=> D-Mannose 1-phosphate (R01818, EC 5.4.2.8). Catalysed by phosphomannomutase / phosphoglucomutase: SE86_04385.
* D-Mannose 1-phosphate <=> GDP-mannose. GTP + D-Mannose 1-phosphate <=> Diphosphate + GDP-mannose (R00885, EC 2.7.7.13). Catalysed by mannose-1-phosphate guanylyltransferase: SE86_01570, SE86_02620.
* Uroporphyrinogen III <=> Precorrin 2. 2 S-Adenosyl-L-methionine + Uroporphyrinogen III <=> 2 S-Adenosyl-L-homocysteine + Precorrin 2 (R03194, EC 2.1.1.107). Catalysed by uroporphyrin-III C-methyltransferase: SE86_07185.
* L-Methionine <=> S-Adenosyl-L-methionine. Orthophosphate + Diphosphate + S-Adenosyl-L-methionine <=> ATP + L-Methionine + H2O (R00177, EC 2.5.1.6). Catalysed by S-adenosylmethionine synthetase: SE86_06960.
* ADP-glucose <=> Amylose. ADP-glucose + Amylose <=> ADP + Amylose (R02421, EC 2.4.1.21). Catalysed by starch synthase: SE86_02630.
* Ammonia <=> L-Glutamine. ATP + L-Glutamate + Ammonia <=> ADP + Orthophosphate + L-Glutamine (R00253, EC 6.3.1.2). Catalysed by glutamine synthetase: SE86_01380.
* Carbamoyl phosphate <=> L-Citrulline. Carbamoyl phosphate + L-Ornithine <=> Orthophosphate + L-Citrulline (R01398, EC 2.1.3.3). Catalysed by ornithine carbamoyltransferase: SE86_02325.
* 3-Methyl-2-oxobutanoic acid <=> 2-Dehydropantoate. 5,10-Methylenetetrahydrofolate + 3-Methyl-2-oxobutanoic acid + H2O <=> Tetrahydrofolate + 2-Dehydropantoate (R01226, EC 2.1.2.11). Catalysed by 3-methyl-2-oxobutanoate hydroxymethyltransferase: SE86_07390.
* O-Phospho-L-homoserine <=> L-Threonine. O-Phospho-L-homoserine + H2O <=> L-Threonine + Orthophosphate (R01466, EC 4.2.3.1). Catalysed by threonine synthase: SE86_04870, SE86_06095.
* D-Glucose 1-phosphate <=> dTDP-glucose. dTTP + D-Glucose 1-phosphate <=> Diphosphate + dTDP-glucose (R02328, EC 2.7.7.24). Catalysed by glucose-1-phosphate thymidylyltransferase: SE86_01280; UDP-N-acetylglucosamine diphosphorylase / glucose-1-phosphate thymidylyltransferase / UDP-N-acetylgalactosamine diphosphorylase / glucosamine-1-phosphate N-acetyltransferase / galactosamine-1-phosphate N-acetyltransferase: SE86_06590.
* Phenylpyruvate <=> L-Phenylalanine. L-Phenylalanine + 2-Oxoglutarate <=> Phenylpyruvate + L-Glutamate (R00694, EC 2.6.1.1). Catalysed by aspartate aminotransferase: SE86_03705, SE86_05655.
* O-Acetyl-L-serine + Hydrogen sulfide <=> L-Cysteine. O-Acetyl-L-serine + Hydrogen sulfide <=> L-Cysteine + Acetate (R00897, EC 2.5.1.47, 2.5.1.65). Catalysed by cysteine synthase / O-phosphoserine sulfhydrylase / cystathionine beta-synthase: SE86_05800.
* Acetate <=> Acetyl-CoA. ATP + Acetate + CoA <=> AMP + Diphosphate + Acetyl-CoA (R00235, EC 6.2.1.1). Catalysed by acetyl-CoA synthetase: SE86_00255, SE86_03935, SE86_06100, SE86_07475.
* Malonyl-CoA <=> Dodecanoyl-[acyl-carrier protein]. Malonyl-CoA + Acetyl-CoA <=> Dodecanoyl-[acyl-carrier protein] (R11671). Catalysed by 3-oxoacyl-[acyl-carrier protein] reductase: SE86_00740, SE86_03810, SE86_05595, SE86_07100.
* L-Aspartate <=> Oxaloacetate. L-Aspartate + 2-Oxoglutarate <=> Oxaloacetate + L-Glutamate (R00355, EC 2.6.1.1). Catalysed by aspartate aminotransferase: SE86_03705, SE86_05655.
* Glycerone phosphate <=> sn-Glycerol 1-phosphate. sn-Glycerol 1-phosphate + NAD+ <=> Glycerone phosphate + NADH + H+ (R05679, EC 1.1.1.261). Catalysed by glycerol-1-phosphate dehydrogenase [NAD(P)+]: SE86_02375.
* sn-Glycerol 1-phosphate <=> 3-(O-Geranylgeranyl)-sn-glycerol 1-phosphate. Geranylgeranyl diphosphate + sn-Glycerol 1-phosphate <=> Diphosphate + 3-(O-Geranylgeranyl)-sn-glycerol 1-phosphate (R04158, EC 2.5.1.41). Catalysed by phosphoglycerol geranylgeranyltransferase: SE86_06355.
* 3-(O-Geranylgeranyl)-sn-glycerol 1-phosphate <=> 2,3-Bis-(O-geranylgeranyl)-sn-glycerol 1-phosphate. Geranylgeranyl diphosphate + 3-(O-Geranylgeranyl)-sn-glycerol 1-phosphate <=> Diphosphate + 2,3-Bis-(O-geranylgeranyl)-sn-glycerol 1-phosphate (R04520, EC 2.5.1.42). Catalysed by geranylgeranylglycerol-phosphate geranylgeranyltransferase: SE86_05850.
* 2,3-Bis-(O-geranylgeranyl)-sn-glycerol 1-phosphate <=> CDP-2,3-bis-(O-geranylgeranyl)-sn-glycerol. CTP + 2,3-Bis-(O-geranylgeranyl)-sn-glycerol 1-phosphate <=> Diphosphate + CDP-2,3-bis-(O-geranylgeranyl)-sn-glycerol (R08966, EC 2.7.7.67). Catalysed by CDP-2,3-bis-(O-geranylgeranyl)-sn-glycerol synthase: SE86_07310.
* 2,3-Bis-(O-geranylgeranyl)-sn-glycerol 1-phosphate <=> 2,3-Bis-(O-phytanyl)-sn-glycerol 1-phosphate. 2,3-Bis-(O-phytanyl)-sn-glycerol 1-phosphate + 8 NAD+ <=> 2,3-Bis-(O-geranylgeranyl)-sn-glycerol 1-phosphate + 8 NADH + 8 H+ (R10325, EC 1.3.1.101). Catalysed by digeranylgeranylglycerophospholipid reductase: SE86_02030.
* 2,3-Bis-(O-geranylgeranyl)-sn-glycerol 1-phosphate <=> 2,3-Bis-(O-phytanyl)-sn-glycerol 1-phosphate. 2,3-Bis-(O-phytanyl)-sn-glycerol 1-phosphate + 8 NADP+ <=> 2,3-Bis-(O-geranylgeranyl)-sn-glycerol 1-phosphate + 8 NADPH + 8 H+ (R10326, EC 1.3.1.101). Catalysed by digeranylgeranylglycerophospholipid reductase: SE86_02030.
* 2,3-Bis-(O-geranylgeranyl)-sn-glycerol 1-phosphate <=> 2,3-Bis-(O-phytanyl)-sn-glycerol 1-phosphate. 2,3-Bis-(O-phytanyl)-sn-glycerol 1-phosphate + Acceptor <=> 2,3-Bis-(O-geranylgeranyl)-sn-glycerol 1-phosphate + Reduced acceptor (R10331, EC 1.3.7.11). Catalysed by digeranylgeranylglycerophospholipid reductase: SE86_02030.
* Glycerone phosphate <=> sn-Glycerol 1-phosphate. sn-Glycerol 1-phosphate + NADP+ <=> Glycerone phosphate + NADPH + H+ (R05680, EC 1.1.1.261). Catalysed by glycerol-1-phosphate dehydrogenase [NAD(P)+]: SE86_02375.
* Pyruvate <=> Phosphoenolpyruvate. ATP + Pyruvate <=> ADP + Phosphoenolpyruvate (R00200, EC 2.7.1.40). Catalysed by pyruvate kinase: SE86_05375.
* Pyruvate <=> Acetyl-CoA. Pyruvate + CoA + NAD+ <=> Acetyl-CoA + CO2 + NADH + H+ (R00209, EC 1.2.1.104). Catalysed by dihydrolipoyl dehydrogenase: SE86_06450.
* Pyruvate <=> Acetyl-CoA. 2 Reduced ferredoxin + Acetyl-CoA + CO2 + 2 H+ <=> 2 Oxidized ferredoxin + Pyruvate + CoA (R01196, EC 1.2.7.1, 1.2.7.11). Catalysed by pyruvate ferredoxin oxidoreductase alpha subunit: SE86_01240, SE86_06405; pyruvate ferredoxin oxidoreductase beta subunit: SE86_01245, SE86_06400; pyruvate ferredoxin oxidoreductase delta subunit: SE86_01235, SE86_06410; pyruvate ferredoxin oxidoreductase gamma subunit: SE86_01230, SE86_06415; 2-oxoglutarate/2-oxoacid ferredoxin oxidoreductase subunit alpha: SE86_05405, SE86_07630; 2-oxoglutarate/2-oxoacid ferredoxin oxidoreductase subunit beta: SE86_05410, SE86_07635.
* 4-Coumarate <=> 4-Hydroxystyrene. 4-Coumarate <=> 4-Hydroxystyrene + CO2 (R02952, EC 4.1.1.102). Catalysed by flavin prenyltransferase: SE86_00930.
* L-Tyrosine <=> 3-(4-Hydroxyphenyl)pyruvate. L-Tyrosine + 2-Oxoglutarate <=> 3-(4-Hydroxyphenyl)pyruvate + L-Glutamate (R00734, EC 2.6.1.1). Catalysed by aspartate aminotransferase: SE86_03705, SE86_05655.
* 2-Oxoglutarate <=> Succinyl-CoA. 2 Reduced ferredoxin + Succinyl-CoA + CO2 + 2 H+ <=> 2 Oxidized ferredoxin + 2-Oxoglutarate + CoA (R01197, EC 1.2.7.11, 1.2.7.3). Catalysed by 2-oxoglutarate/2-oxoacid ferredoxin oxidoreductase subunit alpha: SE86_05405, SE86_07630; 2-oxoglutarate/2-oxoacid ferredoxin oxidoreductase subunit beta: SE86_05410, SE86_07635.
* 2-Oxoglutarate <=> Succinyl-CoA. 2-Oxoglutarate + CoA + NAD+ <=> Succinyl-CoA + CO2 + NADH + H+ (R08549, EC 1.2.1.105). Catalysed by dihydrolipoyl dehydrogenase: SE86_06450.
* L-Glutamate <=> 2-Oxoglutarate. 2 L-Glutamate + NADP+ <=> L-Glutamine + 2-Oxoglutarate + NADPH + H+ (R00114, EC 1.4.1.13). Catalysed by glutamate synthase (NADPH) small chain: SE86_04050.
* 3-Phospho-D-glycerate <=> 3-Phospho-D-glyceroyl phosphate. ATP + 3-Phospho-D-glycerate <=> ADP + 3-Phospho-D-glyceroyl phosphate (R01512, EC 2.7.2.3). Catalysed by phosphoglycerate kinase: SE86_04230, SE86_05125.
* L-Serine <=> Pyruvate. L-Serine <=> Pyruvate + Ammonia (R00220, EC 4.3.1.19). Catalysed by threonine dehydratase: SE86_07745.
* L-Serine <=> O-Phospho-L-serine. O-Phospho-L-serine + H2O <=> L-Serine + Orthophosphate (R00582, EC 3.1.3.3). Catalysed by phosphoserine phosphatase: SE86_05700.
* L-Serine <=> L-Cysteine. L-Serine + Hydrogen sulfide <=> L-Cysteine + H2O (R00891, EC 4.2.1.22). Catalysed by cysteine synthase / O-phosphoserine sulfhydrylase / cystathionine beta-synthase: SE86_05800.
* L-Serine <=> L-Cystathionine. L-Serine + L-Homocysteine <=> L-Cystathionine + H2O (R01290, EC 4.2.1.22). Catalysed by cysteine synthase / O-phosphoserine sulfhydrylase / cystathionine beta-synthase: SE86_05800.
* L-Homocysteine <=> L-Methionine. 5-Methyltetrahydropteroyltri-L-glutamate + L-Homocysteine <=> Tetrahydropteroyltri-L-glutamate + L-Methionine (R04405, EC 2.1.1.14). Catalysed by 5-methyltetrahydropteroyltriglutamate--homocysteine methyltransferase: SE86_02410, SE86_02415.
* 2-Phospho-D-glycerate <=> Phosphoenolpyruvate. 2-Phospho-D-glycerate <=> Phosphoenolpyruvate + H2O (R00658, EC 4.2.1.11). Catalysed by enolase 1/2/3: eno (SE86_05635).
* 2-Phospho-D-glycerate <=> 3-Phospho-D-glycerate (R01518, EC 5.4.2.11, 5.4.2.12). Catalysed by 2,3-bisphosphoglycerate-dependent phosphoglycerate mutase: SE86_04825; 2,3-bisphosphoglycerate-independent phosphoglycerate mutase: SE86_06635.
* Ammonia <=> Carbamoyl phosphate. ATP + Ammonia + HCO3- <=> ADP + Carbamoyl phosphate + H2O (R00150, EC 2.7.2.2). Catalysed by carbamate kinase: SE86_02355.
* L-Proline <=> (S)-1-Pyrroline-5-carboxylate. L-Proline + NAD+ <=> (S)-1-Pyrroline-5-carboxylate + NADH + H+ (R01248, EC 1.5.1.2). Catalysed by pyrroline-5-carboxylate reductase: SE86_00960.
* L-Proline <=> (S)-1-Pyrroline-5-carboxylate. L-Proline + NADP+ <=> (S)-1-Pyrroline-5-carboxylate + NADPH + H+ (R01251, EC 1.5.1.2). Catalysed by pyrroline-5-carboxylate reductase: SE86_00960.
* ADP <=> ATP. ATP + NDP <=> ADP + Nucleoside triphosphate (R00331, EC 2.7.4.6). Catalysed by nucleoside-diphosphate kinase: SE86_06600.
* S-Adenosylmethioninamine + Putrescine <=> Spermidine. S-Adenosylmethioninamine + Putrescine <=> 5'-Methylthioadenosine + Spermidine (R01920, EC 2.5.1.16). Catalysed by spermidine synthase: SE86_07520.
* D-Fructose 1,6-bisphosphate <=> Glycerone phosphate + D-Glyceraldehyde 3-phosphate (R01068, EC 4.1.2.13). Catalysed by fructose 1,6-bisphosphate aldolase/phosphatase: SE86_07315.
* D-Glyceraldehyde 3-phosphate <=> Glycerone phosphate (R01015, EC 5.3.1.1). Catalysed by triosephosphate isomerase (TIM): SE86_07320.
* D-Glyceraldehyde 3-phosphate <=> 3-Phospho-D-glyceroyl phosphate. D-Glyceraldehyde 3-phosphate + Orthophosphate + NAD+ <=> 3-Phospho-D-glyceroyl phosphate + NADH + H+ (R01061, EC 1.2.1.59). Catalysed by glyceraldehyde-3-phosphate dehydrogenase (NAD(P)+) (phosphorylating): SE86_05130.
* D-Glyceraldehyde 3-phosphate <=> 3-Phospho-D-glyceroyl phosphate. D-Glyceraldehyde 3-phosphate + Orthophosphate + NADP+ <=> 3-Phospho-D-glyceroyl phosphate + NADPH + H+ (R01063, EC 1.2.1.59). Catalysed by glyceraldehyde-3-phosphate dehydrogenase (NAD(P)+) (phosphorylating): SE86_05130.
* D-Ribose 5-phosphate <=> 5-Phospho-alpha-D-ribose 1-diphosphate. ATP + D-Ribose 5-phosphate <=> AMP + 5-Phospho-alpha-D-ribose 1-diphosphate (R01049, EC 2.7.6.1). Catalysed by ribose-phosphate pyrophosphokinase: SE86_06470.
* D-Ribose 5-phosphate <=> D-Ribulose 5-phosphate (R01056, EC 5.3.1.6). Catalysed by ribose 5-phosphate isomerase A: SE86_06375.
* D-Fructose 6-phosphate <=> D-Fructose 1,6-bisphosphate. D-Fructose 1,6-bisphosphate + H2O <=> D-Fructose 6-phosphate + Orthophosphate (R00762, EC 3.1.3.11). Catalysed by fructose 1,6-bisphosphate aldolase/phosphatase: SE86_07315.
* L-2-Aminoadipate <=> 2-Oxoadipate. L-2-Aminoadipate + 2-Oxoglutarate <=> 2-Oxoadipate + L-Glutamate (R01939, EC 2.6.1.39). Catalysed by 2-aminoadipate transaminase: SE86_02650.
* 2-Oxoadipate <=> Glutaryl-CoA. 2-Oxoadipate + CoA + NAD+ <=> Glutaryl-CoA + CO2 + NADH + H+ (R01933, EC 1.2.1.-). Catalysed by dihydrolipoyl dehydrogenase: SE86_06450.
* S-Adenosyl-L-methionine <=> S-Adenosylmethioninamine. S-Adenosyl-L-methionine + H+ <=> S-Adenosylmethioninamine + CO2 (R00178, EC 4.1.1.50). Catalysed by S-adenosylmethionine decarboxylase: SE86_06075.
* Agmatine <=> Putrescine. Agmatine + H2O <=> Putrescine + Urea (R01157, EC 3.5.3.11). Catalysed by agmatinase: SE86_00690, SE86_01455.
* Isocitrate <=> Oxalosuccinate. Isocitrate + NADP+ <=> Oxalosuccinate + NADPH + H+ (R01899, EC 1.1.1.42). Catalysed by isocitrate dehydrogenase: SE86_05705.
* Oxalosuccinate <=> 2-Oxoglutarate. Oxalosuccinate <=> 2-Oxoglutarate + CO2 (R00268, EC 1.1.1.42). Catalysed by isocitrate dehydrogenase: SE86_05705.
* (S)-Malate <=> Fumarate. (S)-Malate <=> Fumarate + H2O (R01082, EC 4.2.1.2). Catalysed by fumarate hydratase subunit beta: SE86_07555; fumarate hydratase, class II: SE86_04520.
* D-Glucose 1-phosphate <=> alpha-D-Glucose 6-phosphate (R00959, EC 5.4.2.2). Catalysed by phosphomannomutase / phosphoglucomutase: SE86_04385.
* alpha-D-Glucose 6-phosphate <=> beta-D-Glucose 6-phosphate (R02739, EC 5.3.1.9). Catalysed by glucose/mannose-6-phosphate isomerase: SE86_07210.
* alpha-D-Glucose 6-phosphate <=> beta-D-Fructose 6-phosphate (R02740, EC 5.3.1.9). Catalysed by glucose/mannose-6-phosphate isomerase: SE86_07210.
* alpha-D-Glucose 6-phosphate <=> D-Fructose 6-phosphate (R13199, EC 5.3.1.9). Catalysed by glucose/mannose-6-phosphate isomerase: SE86_07210.
* D-Glucose 1-phosphate <=> D-Glucose 6-phosphate (R08639, EC 5.4.2.2). Catalysed by phosphomannomutase / phosphoglucomutase: SE86_04385.
* D-Glucose 6-phosphate <=> D-Glucose. ATP + D-Glucose <=> ADP + D-Glucose 6-phosphate (R00299, EC 2.7.1.2). Catalysed by glucokinase: SE86_05385.
* D-Glucose 6-phosphate <=> D-Fructose 6-phosphate (R00771, EC 5.3.1.9). Catalysed by glucose/mannose-6-phosphate isomerase: SE86_07210.
* D-Glucose 6-phosphate <=> 1D-myo-Inositol 3-phosphate (R07324, EC 5.5.1.4). Catalysed by myo-inositol-1-phosphate synthase: SE86_00730.
* 1D-myo-Inositol 3-phosphate <=> myo-Inositol. 1D-myo-Inositol 3-phosphate + H2O <=> myo-Inositol + Orthophosphate (R01187, EC 3.1.3.25). Catalysed by myo-inositol-1(or 4)-monophosphatase: SE86_03300.
* Starch <=> D-Glucose 1-phosphate. Starch + Orthophosphate <=> Amylose + D-Glucose 1-phosphate (R02111, EC 2.4.1.1). Catalysed by glycogen phosphorylase: SE86_06515; 4-alpha-glucanotransferase: SE86_05155.
* Starch <=> Maltose + Dextrin. Starch <=> Dextrin + Maltose (R02112, EC 3.2.1.1, 3.2.1.133). Catalysed by cyclomaltodextrinase / maltogenic alpha-amylase / neopullulanase: SE86_06510; alpha-amylase: SE86_02625.
* Maltodextrin <=> Maltose. Maltodextrin + H2O <=> Maltose (R11262, EC 3.2.1.1, 3.2.1.133). Catalysed by cyclomaltodextrinase / maltogenic alpha-amylase / neopullulanase: SE86_06510; alpha-amylase: SE86_02625.
* Succinate <=> Succinyl-CoA. ATP + Succinate + CoA <=> ADP + Orthophosphate + Succinyl-CoA (R00405, EC 6.2.1.5). Catalysed by succinyl-CoA synthetase alpha subunit: SE86_06500; succinyl-CoA synthetase beta subunit: sucC (SE86_06505).
* Succinate <=> Fumarate. Quinone + Succinate <=> Hydroquinone + Fumarate (R02164, EC 1.3.5.1). Catalysed by succinate dehydrogenase flavoprotein subunit: SE86_03960; succinate dehydrogenase cytochrome b subunit: SE86_03955; succinate dehydrogenase membrane anchor subunit: SE86_03950.
* L-Threonine <=> 2-Oxobutanoate. L-Threonine <=> 2-Oxobutanoate + Ammonia (R00996, EC 4.3.1.19). Catalysed by threonine dehydratase: SE86_07745.
* AMP <=> ADP. ATP + AMP <=> 2 ADP (R00127, EC 2.7.4.3). Catalysed by adenylate kinase: SE86_01820.
* IMP <=> Xanthosine 5'-phosphate. IMP + NAD+ + H2O <=> Xanthosine 5'-phosphate + NADH + H+ (R01130, EC 1.1.1.205). Catalysed by IMP dehydrogenase: SE86_05485.
* Xanthosine 5'-phosphate <=> Xanthosine. Xanthosine 5'-phosphate + H2O <=> Xanthosine + Orthophosphate (R02719, EC 3.1.3.5). Catalysed by 5'/3'-nucleotidase: SE86_07450.
* L-Asparagine <=> L-Aspartate. L-Asparagine + H2O <=> L-Aspartate + Ammonia (R00485, EC 3.5.1.1). Catalysed by L-asparaginase / beta-aspartyl-peptidase: SE86_05775.
* L-Asparagine <=> L-Aspartate. ATP + L-Aspartate + L-Glutamine + H2O <=> AMP + Diphosphate + L-Asparagine + L-Glutamate (R00578, EC 6.3.5.4). Catalysed by asparagine synthase (glutamine-hydrolysing): SE86_01500.
* Butanoyl-CoA <=> Crotonoyl-CoA. Butanoyl-CoA + FAD <=> FADH2 + Crotonoyl-CoA (R01175, EC 1.3.8.7). Catalysed by acyl-CoA dehydrogenase: SE86_06335.
* alpha-D-Glucose <=> beta-D-Glucose (R01602, EC 5.1.3.3). Catalysed by aldose 1-epimerase: SE86_03180.
* beta-D-Glucose <=> beta-D-Glucose 6-phosphate. ATP + beta-D-Glucose <=> ADP + beta-D-Glucose 6-phosphate (R01600, EC 2.7.1.2). Catalysed by glucokinase: SE86_05385.
* alpha-D-Glucose <=> alpha-D-Glucose 6-phosphate. ATP + alpha-D-Glucose <=> ADP + alpha-D-Glucose 6-phosphate (R01786, EC 2.7.1.2). Catalysed by glucokinase: SE86_05385.
* (S)-3-Hydroxybutanoyl-CoA <=> Crotonoyl-CoA. (S)-3-Hydroxybutanoyl-CoA <=> Crotonoyl-CoA + H2O (R03026, EC 4.2.1.150). Catalysed by short-chain-enoyl-CoA hydratase: SE86_04015.
* (S)-2-Methylbutanoyl-CoA <=> 2-Methylbut-2-enoyl-CoA. (S)-2-Methylbutanoyl-CoA + Acceptor <=> 2-Methylbut-2-enoyl-CoA + Reduced acceptor (R03172, EC 1.3.8.7). Catalysed by acyl-CoA dehydrogenase: SE86_06335.
* UDP-glucose <=> alpha,alpha'-Trehalose 6-phosphate. UDP-glucose + alpha-D-Glucose 6-phosphate <=> UDP + alpha,alpha'-Trehalose 6-phosphate (R02737, EC 2.4.1.15). Catalysed by trehalose 6-phosphate synthase/phosphatase: SE86_05785.
* alpha,alpha'-Trehalose 6-phosphate <=> alpha,alpha-Trehalose. alpha,alpha'-Trehalose 6-phosphate + H2O <=> alpha,alpha-Trehalose + Orthophosphate (R02778, EC 3.1.3.12). Catalysed by trehalose 6-phosphate synthase/phosphatase: SE86_05785.
* Links UDP-glucose and UDP-6-sulfoquinovose. UDP-glucose + Sulfite <=> UDP-6-sulfoquinovose + H2O (R05775, EC 3.13.1.1). Catalysed by UDP-sulfoquinovose synthase: SE86_05175.
* Enzyme N6-(dihydrolipoyl)lysine + NAD+ <=> Enzyme N6-(lipoyl)lysine + NADH + H+ (R07618, EC 1.8.1.4). Catalysed by dihydrolipoyl dehydrogenase: SE86_06450.

Other genes on the map:
* SE86_04370: pyruvate phosphate dikinase [K01006; EC 2.7.9.1]

Modules complete in this genome:
* C10-C20 isoprenoid biosynthesis, bacteria (M00364)
* C10-C20 isoprenoid biosynthesis, archaea (M00365)
* C5 isoprenoid biosynthesis, mevalonate pathway, archaea (M00849)
